One subsystem of AGORA2 Escherichia coli KTE19, a genome-scale metabolic model of Escherichia coli KTE19, version 2.01: 30 reactions and 55 genes.

1. 2-dehydro-3-deoxy-D-pentonate aldolase
   2-Dehydro-3-deoxy-L-pentonate <=> glycolaldehyde + Pyruvate  (cytosol)
   Genes: WP_001116472.1 or WP_016233659.1

2. 2-Dehydro-3-deoxy-D-fuconate glycolaldehyde
   2-Dehydro-3-deoxy-D-fuconate <=> (R)-lactaldehyde + Pyruvate  (cytosol)
   Genes: WP_001116472.1 or WP_016233659.1

3. lacaldehyde reductase (R-propane-1,2-diol forming), EC 1.1.1.77
   proton + (R)-lactaldehyde + Nicotinamide adenine dinucleotide - reduced <=> (R)-propane-1,2-diol + Nicotinamide adenine dinucleotide  (cytosol)
   Genes: WP_001350150.1 or WE5_RS11515

4. Lacaldehyde reductase (R-propane-1,2-diol forming), NADPH, EC 1.1.1.21
   proton + (R)-lactaldehyde + Nicotinamide adenine dinucleotide phosphate - reduced <=> (R)-propane-1,2-diol + Nicotinamide adenine dinucleotide phosphate  (cytosol)
   Genes: WE5_RS15505

5. arabinose-5-phosphate isomerase, EC 5.3.1.13
   D-ribulose 5-phosphate(2-) <=> D-Arabinose 5-phosphate  (cytosol)
   Genes: (WE5_RS09460 or WE5_RS11325) or WE5_RS11175

6. ATP:D-arabinose 5-phosphotransferase
   D-Arabinose + ATP <=> ADP + D-Arabinose 5-phosphate + proton  (cytosol)
   Genes: WE5_RS06220 or WE5_RS06975 or WP_016233660.1

7. altronate hydrolase, EC 4.2.1.7
   D-Altronate => 2-Dehydro-3-deoxy-D-gluconate + Water  (cytosol)
   Genes: WP_001199372.1 or WE5_RS09940

8. 2-dehydro-3-deoxygluconokinase, EC 2.7.1.178, 2.7.1.45
   2-Dehydro-3-deoxy-D-gluconate + ATP => 2-Dehydro-3-deoxy-D-gluconate 6-phosphate + ADP + proton  (cytosol)
   Genes: WE5_RS07850 or WE5_RS06610

9. 2-deoxy-D-gluconate 3-dehydrogenase
   2-Dehydro-3-deoxy-D-gluconate + Nicotinamide adenine dinucleotide <=> 2,5-Diketo-3-deoxy-D-gluconate + proton + Nicotinamide adenine dinucleotide - reduced  (cytosol)
   Genes: WE5_RS11180 or WP_000603518.1

10. L-arabinose isomerase, EC 5.3.1.4
   L-arabinose <=> L-Ribulose  (cytosol)
   Genes: (WP_000151734.1 or WE5_RS03055) or (WP_016233241.1 or WE5_RS15310 or WE5_RS17475)

11. 2-deoxy-D-gluconate 3-dehydrogenase
   2-Deoxy-D-gluconate + Nicotinamide adenine dinucleotide <=> 3-Dehydro-2-deoxy-D-gluconate + proton + Nicotinamide adenine dinucleotide - reduced  (cytosol)
   Genes: WE5_RS11180 or WP_000603518.1

12. D ribose aldose ketose isomerase
   D-ribose <=> D-ribulose  (cytosol)
   Genes: WE5_RS19825

13. L-Galactono-1,4-lactone:oxygen 3-oxidoreductase
   L-Galactono-1,4-lactone + O2 <=> L-ascorbate + Hydrogen peroxide + proton  (cytosol)
   Genes: WP_000853963.1

14. D-Galactono-1,4-lactone hydroxyacylhydrolase
   gamma-D-Galactonolactone + Water <=> D-Galactonate + proton  (cytosol)
   Genes: WP_000635528.1

15. ATP:D-galacturonate 1-phosphotransferase
   ATP + D-Galacturonate <=> ADP + D-Galacturonate 1-phosphate  (cytosol)
   Genes: WP_001295424.1

16. glucuronate isomerase (D-glucuronate), EC 5.3.1.12
   D-glucuronate <=> D-Fructuronate  (cytosol)
   Genes: WE5_RS09935 or WP_000187442.1

17. Mannonate oxidoreductase, EC 1.1.1.57
   D-Mannonate + Nicotinamide adenine dinucleotide <=> D-Fructuronate + proton + Nicotinamide adenine dinucleotide - reduced  (cytosol)
   Genes: (WE5_RS18395 or WE5_RS10340 or WE5_RS03815 or WP_001091922.1) or WP_016233771.1

18. glucuronate isomerase (D-galacturonate), EC 5.3.1.12
   D-Galacturonate <=> D-Tagaturonate  (cytosol)
   Genes: WP_000187442.1 or WE5_RS09935

19. tagaturonate reductase, EC 1.1.1.58
   D-Altronate + Nicotinamide adenine dinucleotide <=> proton + Nicotinamide adenine dinucleotide - reduced + D-Tagaturonate  (cytosol)
   Genes: WE5_RS18270 or WP_000854637.1

20. 3-keto-L-gulonate 6-phosphate decarboxylase, EC 4.1.1.85
   3-keto-L-gulonate-6-phosphate + proton => Carbon dioxide + L-Xylulose 5-phosphate  (cytosol)
   Genes: WE5_RS04290

21. L-ribulose-5-phosphate 3-epimerase, EC 5.1.3.22, 5.-.-.-
   L-Ribulose 5-phosphate <=> L-Xylulose 5-phosphate  (cytosol)
   Genes: 1169338.3.3092_38.peg or 1169338.3.3979_37.peg

22. D-mannonate hydrolyase, EC 4.2.1.8
   D-Mannonate => 2-Dehydro-3-deoxy-D-gluconate + Water  (cytosol)
   Genes: WE5_RS03820 or WP_000438582.1

23. ATP:D-ribulose-5-phosphate 1-phosphotransferase, EC 2.7.1.19
   ATP + D-ribulose 5-phosphate(2-) <=> ADP + proton + D-Ribulose 1,5-bisphosphate  (cytosol)
   Genes: WP_001274680.1 or WE5_RS03415

24. L-ribulose-phosphate 4-epimerase, EC 5.1.3.4
   L-Ribulose 5-phosphate <=> D-xylulose 5-phosphate(2-)  (cytosol)
   Genes: WP_000893155.1 or WE5_RS03060 or WP_016233804.1

25. Rhamnulokinase, EC 2.7.1.5
   ATP + L-xylulose <=> ADP + proton + L-Xylulose 1-phosphate  (cytosol)
   Genes: WE5_RS05880 or WP_016233702.1

26. UDP-glucose 4,6-hydro-lyase (UDP-4-dehydro-6-deoxy-D-glucose-forming)
   UDPglucose <=> Water + UDP-4-dehydro-6-deoxy-D-glucose  (cytosol)
   Genes: WP_000438582.1 or WE5_RS03820

27. UDPglucoseNAD+ oxidoreductase, EC 1.1.1.22
   Water + 2 Nicotinamide adenine dinucleotide + UDPglucose <=> 3 proton + 2 Nicotinamide adenine dinucleotide - reduced + UDP-D-glucuronate  (cytosol)
   Genes: WP_000704798.1 or WE5_RS15385

28. xylose isomerase, EC 5.3.1.5
   aldehydo-D-xylose <=> D-xylulose  (cytosol)
   Genes: (WE5_RS07615 or WP_001149592.1) or (WE5_RS05210 or WP_000789981.1)

29. 3-Dehydro-L-gulonate:NAD+ 2-oxidoreductase, EC 1.1.1.130
   3-dehydro-L-gulonate + Nicotinamide adenine dinucleotide phosphate <=> (4R,5S)-4,5,6-trihydroxy-2,3-dioxohexanoate + proton + Nicotinamide adenine dinucleotide phosphate - reduced  (cytosol)
   Genes: (WE5_RS07565 or WP_016233635.1) or (WP_016233635.1 or WE5_RS07565)

30. 2,3 dioxo-L-gulonate reductase, EC 1.1.1.-
   (4R,5S)-4,5,6-trihydroxy-2,3-dioxohexanoate + proton + Nicotinamide adenine dinucleotide - reduced => 3-dehydro-L-gulonate + Nicotinamide adenine dinucleotide  (cytosol)
   Genes: (WP_016233635.1 or WE5_RS07565) or (WP_016233635.1 or WE5_RS07565)

Genes: WP_001116472.1, WP_016233659.1, WE5_RS07565, WP_016233635.1, WE5_RS09460, WE5_RS11325, WE5_RS11175, WP_001199372.1, WE5_RS09940, WE5_RS06220, WE5_RS06975, WP_016233660.1, WP_000151734.1, WE5_RS03055, WP_016233241.1, WE5_RS15310, WE5_RS17475, WE5_RS07850, WE5_RS06610, WE5_RS11180, WP_000603518.1, WE5_RS19825, WP_000853963.1, WP_000635528.1, WP_001295424.1, WE5_RS09935, WP_000187442.1, WE5_RS04290, WP_001350150.1, WE5_RS11515, WE5_RS15505, WE5_RS18395, WE5_RS10340, WE5_RS03815, WP_001091922.1, WP_016233771.1, WE5_RS03820, WP_000438582.1, WP_001274680.1, WE5_RS03415, 1169338.3.3092_38.peg, 1169338.3.3979_37.peg, WP_000893155.1, WE5_RS03060, WP_016233804.1, WE5_RS05880, WP_016233702.1, WE5_RS18270, WP_000854637.1, WP_000704798.1, WE5_RS15385, WE5_RS07615, WP_001149592.1, WE5_RS05210, WP_000789981.1

Subsystem: Pentose and glucuronate interconversions